Cardiolipin Biosynthesis CL(20:2(11Z,14Z)/20:2(11Z,14Z)/22:5(7Z,10Z,13Z,16Z,19Z)/20:3(11Z,14Z,17Z)) (SMP0246781)

Organism: Homo sapiens
Category: Metabolite Pathway / Metabolic

Description:
Cardiolipin (CL) is an important component of the inner mitochondrial membrane where it constitutes about 20% of the total lipid composition. It is essential for the optimal function of numerous enzymes that are involved in mitochondrial energy metabolism (Wikipedia). Cardiolipin biosynthesis occurs mainly in the mitochondria, but there also exists an alternative synthesis route for CDP-diacylglycerol that takes place in the endoplasmic reticulum. This second route may supplement this pathway. All membrane-localized enzymes are coloured dark green in the image. First, dihydroxyacetone phosphate (or glycerone phosphate) from glycolysis is used by the cytosolic enzyme glycerol-3-phosphate dehydrogenase [NAD(+)] to synthesize sn-glycerol 3-phosphate. Second, the mitochondrial outer membrane enzyme glycerol-3-phosphate acyltransferase esterifies an acyl-group to the sn-1 position of sn-glycerol 3-phosphate to form 1-acyl-sn-glycerol 3-phosphate (lysophosphatidic acid or LPA). Third, the enzyme 1-acyl-sn-glycerol-3-phosphate acyltransferase converts LPA into phosphatidic acid (PA or 1,2-diacyl-sn-glycerol 3-phosphate) by esterifying an acyl-group to the sn-2 position of the glycerol backbone. PA is then transferred to the inner mitochondrial membrane to continue cardiolipin synthesis. Fourth, magnesium-dependent phosphatidate cytidylyltransferase catalyzes the conversion of PA into CDP-diacylglycerol. Fifth, CDP-diacylglycerol--glycerol-3-phosphate 3-phosphatidyltransferase synthesizes phosphatidylglycerophosphate (PGP). Sixth, phosphatidylglycerophosphatase and protein-tyrosine phosphatase dephosphorylates PGP to form phosphatidylglycerol (PG). Last, cardiolipin synthase catalyzes the synthesis of cardiolipin by transferring a phosphatidyl group from a second CDP-diacylglycerol to PG. It requires a divalent metal cation cofactor.

Reactions among these elements:
1. Dihydroxyacetone phosphate + NADH => Glycerol 3-phosphate + NAD; catalysed by Glycerol-3-phosphate dehydrogenase [NAD(+)], cytoplasmic (GPD1)
2. Eicosadienoyl-CoA + Glycerol 3-phosphate => Coenzyme A + LysoPA(20:2(11Z,14Z)/0:0); catalysed by Glycerol-3-phosphate acyltransferase (GPAM)
3. LysoPA(20:2(11Z,14Z)/0:0) + Eicosadienoyl-CoA => Coenzyme A + PA(20:2(11Z,14Z)/20:2(11Z,14Z)); catalysed by 1-Acyl-sn-glycerol-3-phosphate acyltransferase epsilon

Proteins:
Glycerol-3-phosphate dehydrogenase [NAD(+)], cytoplasmic (GPD1, P21695); 1-Acyl-sn-glycerol-3-phosphate acyltransferase epsilon (AGPAT5, Q9NUQ2); Phosphatidate cytidylyltransferase 2 (CDS2, O95674); CDP-diacylglycerol--glycerol-3-phosphate 3-phosphatidyltransferase, mitochondrial (PGS1, Q32NB8); Phosphatidylglycerophosphatase and protein-tyrosine phosphatase 1 (PTPMT1, Q8WUK0); Cardiolipin synthase (CRLS1, Q9UJA2); Glycerol-3-phosphate acyltransferase

Genes in the diagram:
GPAM

Metabolites:
Coenzyme A; Cytidine monophosphate; Cytidine triphosphate; Dihydroxyacetone phosphate; Eicosadienoyl-CoA; Glycerol 3-phosphate; Hydrogen Ion; LysoPA(20:2(11Z,14Z)/0:0); NAD; NADH; PA(20:2(11Z,14Z)/20:2(11Z,14Z)); PG(16:0/16:0); Phosphate; Pyrophosphate; Water

References:
PMID 16678169, PMID 21173190, PMID 22409430, PMID 16460752, PMID 24549054, PMID 7772607, PMID 14702039, PMID 17974005